Cholesterol metabolism in Staphylococcus aureus M0177
Subsystem of AGORA2 Staphylococcus aureus M0177, a genome-scale metabolic model of Staphylococcus aureus M0177, version 2.01. It holds 6 reactions and 5 genes.

reaction | equation | compartment | EC | gene rule | PMID
Dimethylallyltranstransferase | Dimethylallyl diphosphate + Isopentenyl diphosphate => Geranyl diphosphate + Diphosphate | cytosol | 2.5.1.1 | UG9_RS09170 and unknown genes | -
Geranyltranstransferase | Geranyl diphosphate + Isopentenyl diphosphate => Farnesyl diphosphate + Diphosphate | cytosol | 2.5.1.10 | unknown genes and UG9_RS09170 | -
farnesyl-diphosphate:farnesyl-diphosphate farnesyltransferase (4,4-diapophytoene forming) | 2 Farnesyl diphosphate => Dehydrosqualene + 2 Diphosphate | cytosol | - | UG9_RS14435 | -
Farnesyltranstransferase | Farnesyl diphosphate + Isopentenyl diphosphate => 2-trans,6-trans,10-trans-geranylgeranyl diphosphate(3-) + Diphosphate | cytosol | 2.5.1.29 | UG9_RS08920 or UG9_RS08930 | -
Farnesyltranstransferase (Trans, Trans, Cis-Geranylgeranyl Diphosphate-Generating) | Farnesyl diphosphate + Isopentenyl diphosphate => Diphosphate + trans,trans,cis-Geranylgeranyl diphosphate | cytosol | 2.5.1.- | UG9_RS07900 | -
(R)-Mevalonate:NADP+ Oxidoreductase (Coa Acylating) | CoA + (R)-mevalonate + 2 NADP+ <=> 2 H+ + Hydroxymethylglutaryl-CoA + 2 NADPH | cytosol | 1.1.1.34 | - | -